KBase model GCF_000183135.1: Glycine, serine and threonine metabolism
Organism: Paludibacter propionicigenes WB4
18 reactions and 20 genes.
The model file names no subsystems; reactions are grouped by the subsystem or pathway that their identifiers have in BiGG, VMH, KEGG or MetaCyc, so a group may be only a fragment of its pathway.

1. ATP:L-aspartate 4-phosphotransferase (rxn00337_c0), EC 2.7.2.4
   ATP + L-Aspartate <-> ADP + 4-Phospho-L-aspartate  (cytosol)
   Genes: PALPR_RS14800 and PALPR_RS01185 and PALPR_RS00845

2. L-Aspartate-4-semialdehyde:NADP+ oxidoreductase (phosphorylating) (rxn01643_c0), EC 1.2.1.11
   NADPH + H+ + 4-Phospho-L-aspartate -> NADP + Phosphate + L-Aspartate4-semialdehyde  (cytosol)
   Genes: PALPR_RS10505

3. L-Homoserine:NAD+ oxidoreductase (rxn01301_c0), EC 1.1.1.3
   NAD + L-Homoserine <-> NADH + H+ + L-Aspartate4-semialdehyde  (cytosol)
   Genes: PALPR_RS00845

4. L-Homoserine:NADP+ oxidoreductase (rxn01302_c0), EC 1.1.1.3
   NADP + L-Homoserine <-> NADPH + H+ + L-Aspartate4-semialdehyde  (cytosol)
   Genes: PALPR_RS00845

5. O-phospho-L-serine phosphohydrolase (rxn00420_c0), EC 3.1.3.3
   H2O + phosphoserine -> Phosphate + L-Serine  (cytosol)
   Genes: PALPR_RS05995

6. L-serine ammonia-lyase (rxn00165_c0), EC 4.2.1.13, 4.3.1.17, 4.3.1.19
   L-Serine -> NH3 + Pyruvate  (cytosol)
   Genes: PALPR_RS01470

7. 5,10-Methylenetetrahydrofolate:glycine hydroxymethyltransferase (rxn00692_c0), EC 2.1.2.1
   H2O + Glycine + 5-10-Methylenetetrahydrofolate <-> L-Serine + Tetrahydrofolate  (cytosol)
   Genes: PALPR_RS02405

8. L-serine hydro-lyase [adding 1-C-(indol-3-yl)glycerol 3-phosphate; L-tryptophan and glyceraldehyde-3-phosphate-forming] (rxn01964_c0), EC 4.2.1.20
   L-Serine + Indoleglycerol phosphate -> H2O + L-Tryptophan + Glyceraldehyde3-phosphate  (cytosol)
   Genes: PALPR_RS14410 and PALPR_RS14380

9. S-aminomethyldihydrolipoylprotein:(6S)-tetrahydrofolate aminomethyltransferase (ammonia-forming) (rxn06600_c0), EC 2.1.2.10
   Tetrahydrofolate + S-Aminomethyldihydrolipoylprotein -> NH3 + 5-10-Methylenetetrahydrofolate + Dihydrolipolprotein  (cytosol)
   Genes: PALPR_RS14220 and PALPR_RS03020

10. dihydrolipoylprotein:NAD+ oxidoreductase (rxn06493_c0), EC 1.8.1.4
   NAD + Dihydrolipolprotein <-> NADH + H+ + Lipoylprotein  (cytosol)
   Genes: PALPR_RS11415 or (PALPR_RS14220 and PALPR_RS00480) or PALPR_RS14220

11. glycine:lipoylprotein oxidoreductase (decarboxylating and acceptor-aminomethylating) (rxn06377_c0), EC 1.4.4.2
   Glycine + H+ + Lipoylprotein -> CO2 + S-Aminomethyldihydrolipoylprotein  (cytosol)
   Genes: PALPR_RS00480

12. O-phospho-L-homoserine phosphate-lyase (adding water;L-threonine-forming) (rxn01069_c0), EC 4.2.3.1, 4.2.99.2
   H2O + O-Phospho-L-homoserine -> Phosphate + L-Threonine  (cytosol)
   Genes: PALPR_RS13705

13. L-Threonine:NAD+ oxidoreductase (rxn01068_c0), EC 1.1.1.103
   NAD + L-Threonine <-> NADH + H+ + L-2-Amino-acetoacetate  (cytosol)
   Genes: PALPR_RS01500

14. Acetyl-CoA:glycine C-acetyltransferase (rxn00274_c0), EC 2.3.1.29
   Acetyl-CoA + Glycine <-> CoA + L-2-Amino-acetoacetate  (cytosol)
   Genes: PALPR_RS01495

15. L-threonine acetaldehyde-lyase (glycine-forming) (rxn00541_c0), EC 4.1.2.5
   L-Threonine <-> Glycine + Acetaldehyde  (cytosol)
   Genes: PALPR_RS02895

16. L-threonine ammonia-lyase (2-oxobutanoate-forming) (rxn00737_c0), EC 4.3.1.19
   L-Threonine -> NH3 + 2-Oxobutyrate  (cytosol)

17. 3-Phospho-D-glycerate:NAD+ 2-oxidoreductase (rxn01101_c0), EC 1.1.1.95
   NAD + 3-Phosphoglycerate <-> NADH + H+ + 3-Phosphonooxypyruvate  (cytosol)
   Genes: PALPR_RS07060 and PALPR_RS08700

18. 3-Phosphoserine:2-oxoglutarate aminotransferase (rxn02914_c0), EC 2.6.1.52
   2-Oxoglutarate + phosphoserine <-> L-Glutamate + 3-Phosphonooxypyruvate  (cytosol)
   Genes: PALPR_RS08705

Genes: PALPR_RS01470, PALPR_RS11415, PALPR_RS14220, PALPR_RS00480, PALPR_RS14800, PALPR_RS01185, PALPR_RS00845, PALPR_RS02405, PALPR_RS10505, PALPR_RS05995, PALPR_RS13705, PALPR_RS07060, PALPR_RS08700, PALPR_RS03020, PALPR_RS01500, PALPR_RS02895, PALPR_RS14410, PALPR_RS14380, PALPR_RS01495, PALPR_RS08705